# Cardiolipin Biosynthesis CL(20:5(5Z,8Z,11Z,14Z,17Z)/14:0/16:0/14:0) (SMP0672714)

Organism: Rattus norvegicus
Category: Metabolite Pathway / Metabolic
Propagated by homology from SMP0229369

## Summary
Cardiolipin (CL) is an important component of the inner mitochondrial membrane where it constitutes about 20% of the total lipid composition. It is essential for the optimal function of numerous enzymes that are involved in mitochondrial energy metabolism (Wikipedia). Cardiolipin biosynthesis occurs mainly in the mitochondria, but there also exists an alternative synthesis route for CDP-diacylglycerol that takes place in the endoplasmic reticulum. This second route may supplement this pathway. All membrane-localized enzymes are coloured dark green in the image. First, dihydroxyacetone phosphate (or glycerone phosphate) from glycolysis is used by the cytosolic enzyme glycerol-3-phosphate dehydrogenase [NAD(+)] to synthesize sn-glycerol 3-phosphate. Second, the mitochondrial outer membrane enzyme glycerol-3-phosphate acyltransferase esterifies an acyl-group to the sn-1 position of sn-glycerol 3-phosphate to form 1-acyl-sn-glycerol 3-phosphate (lysophosphatidic acid or LPA). Third, the enzyme 1-acyl-sn-glycerol-3-phosphate acyltransferase converts LPA into phosphatidic acid (PA or 1,2-diacyl-sn-glycerol 3-phosphate) by esterifying an acyl-group to the sn-2 position of the glycerol backbone. PA is then transferred to the inner mitochondrial membrane to continue cardiolipin synthesis. Fourth, magnesium-dependent phosphatidate cytidylyltransferase catalyzes the conversion of PA into CDP-diacylglycerol. Fifth, CDP-diacylglycerol--glycerol-3-phosphate 3-phosphatidyltransferase synthesizes phosphatidylglycerophosphate (PGP). Sixth, phosphatidylglycerophosphatase and protein-tyrosine phosphatase dephosphorylates PGP to form phosphatidylglycerol (PG). Last, cardiolipin synthase catalyzes the synthesis of cardiolipin by transferring a phosphatidyl group from a second CDP-diacylglycerol to PG. It requires a divalent metal cation cofactor.

## References
PMID 15057822, PMID 22673903, PMID 15489334, PMID 15632090